Path2Models BMID000000142505: Glycosaminoglycan degradation
Organism: Brachyspira pilosicoli WesB
1 reaction and 1 gene.
The model assigns no subsystems; reactions are grouped by the KEGG pathway of their KEGG reaction, so a group may be only a fragment of its pathway. Arrows are two-way because the pipeline did not curate directions.

- H2O + MNXM9339 <-> D-glucopyranuronate + MNXM9322 in the intracellular. MNXR17580_i (EC 3.2.1.31), encoded by WESB_1778.